# Tyrosine metabolism - Bacillus thuringiensis HD-789
KEGG pathway btn00350
Organism: Bacillus thuringiensis HD-789 (Prokaryotes > Bacteria > Bacilli > Bacillus)
Derived from the reference map by orthology, which does not show that the pathway is active here.
Class: Metabolism > Amino acid metabolism

[Reactions]
L-Tyrosine <=> 3-(4-Hydroxyphenyl)pyruvate. L-Tyrosine + 2-Oxoglutarate <=> 3-(4-Hydroxyphenyl)pyruvate + L-Glutamate (R00734, EC 2.6.1.1, 2.6.1.9). Catalysed by aspartate aminotransferase: BTF1_05430; histidinol-phosphate aminotransferase: BTF1_05295, BTF1_12250.
3-(4-Hydroxyphenyl)pyruvate => Homogentisate. 3-(4-Hydroxyphenyl)pyruvate + Oxygen <=> Homogentisate + CO2 (R02521, EC 1.13.11.27). Catalysed by 4-hydroxyphenylpyruvate dioxygenase: BTF1_27140.
Homogentisate => 4-Maleylacetoacetate. Homogentisate + Oxygen <=> 4-Maleylacetoacetate (R02519, EC 1.13.11.5). Catalysed by homogentisate 1,2-dioxygenase: BTF1_27150.
Tyramine => 4-Hydroxyphenylacetaldehyde. Tyramine + H2O + Oxygen <=> 4-Hydroxyphenylacetaldehyde + Ammonia + Hydrogen peroxide (R02382, EC 1.4.3.4). Catalysed by monoamine oxidase: BTF1_07470, BTF1_07005.
Succinate semialdehyde => Succinate. Succinate semialdehyde + NAD+ + H2O <=> Succinate + NADH + H+ (R00713, EC 1.2.1.16). Catalysed by succinate-semialdehyde dehydrogenase / glutarate-semialdehyde dehydrogenase: BTF1_27685.
Succinate semialdehyde => Succinate. Succinate semialdehyde + NADP+ + H2O <=> Succinate + NADPH + H+ (R00714, EC 1.2.1.16, 1.2.1.79). Catalysed by succinate-semialdehyde dehydrogenase / glutarate-semialdehyde dehydrogenase: BTF1_27685.
Dopamine => 3,4-Dihydroxyphenylacetaldehyde. Dopamine + H2O + Oxygen <=> 3,4-Dihydroxyphenylacetaldehyde + Ammonia + Hydrogen peroxide (R04300, EC 1.4.3.4). Catalysed by monoamine oxidase: BTF1_07470, BTF1_07005.
3-Methoxytyramine => 3-Methoxy-4-hydroxyphenylacetaldehyde. 3-Methoxytyramine + H2O + Oxygen <=> 3-Methoxy-4-hydroxyphenylacetaldehyde + Hydrogen peroxide + Ammonia (R04890, EC 1.4.3.4). Catalysed by monoamine oxidase: BTF1_07470, BTF1_07005.
L-Noradrenaline => 3,4-Dihydroxymandelaldehyde. L-Noradrenaline + H2O + Oxygen <=> 3,4-Dihydroxymandelaldehyde + Ammonia + Hydrogen peroxide (R02532, EC 1.4.3.4). Catalysed by monoamine oxidase: BTF1_07470, BTF1_07005.
L-Normetanephrine => 3-Methoxy-4-hydroxyphenylglycolaldehyde. L-Normetanephrine + H2O + Oxygen <=> 3-Methoxy-4-hydroxyphenylglycolaldehyde + Ammonia + Hydrogen peroxide (R04893, EC 1.4.3.4). Catalysed by monoamine oxidase: BTF1_07470, BTF1_07005.
L-Adrenaline => 3,4-Dihydroxymandelaldehyde. L-Adrenaline + H2O + Oxygen <=> 3,4-Dihydroxymandelaldehyde + Methylamine + Hydrogen peroxide (R02919, EC 1.4.3.4). Catalysed by monoamine oxidase: BTF1_07470, BTF1_07005.
L-Metanephrine => 3-Methoxy-4-hydroxyphenylglycolaldehyde. L-Metanephrine + H2O + Oxygen <=> 3-Methoxy-4-hydroxyphenylglycolaldehyde + Hydrogen peroxide + Methylamine (R04894, EC 1.4.3.4). Catalysed by monoamine oxidase: BTF1_07470, BTF1_07005.
3,4-Dihydroxyphenylethyleneglycol <=> 3,4-Dihydroxymandelaldehyde. 3,4-Dihydroxyphenylethyleneglycol + NAD+ <=> 3,4-Dihydroxymandelaldehyde + NADH + H+ (R04880, EC 1.1.1.1). Catalysed by alcohol dehydrogenase: BTF1_14775; S-(hydroxymethyl)glutathione dehydrogenase / alcohol dehydrogenase: BTF1_10520, BTF1_12995; acetaldehyde dehydrogenase / alcohol dehydrogenase: BTF1_20460; alcohol dehydrogenase, propanol-preferring: BTF1_08610.
